One subsystem of AGORA2 Streptococcus infantarius subsp infantarius ATCC BAA 102, a genome-scale metabolic model of Streptococcus infantarius subsp infantarius ATCC BAA 102, version 2.01: 15 reactions and 22 genes.

reaction | equation | compartment | EC | gene rule | PMID
acetylglutamate kinase | N-acetyl-L-glutamate(2-) + ATP → N-acetyl-L-gamma-glutamyl phosphate(3-) + ADP | cytosol | 2.7.2.8 | 471872.6.1178_19_1.peg | -
N-acetylornithine carbamoyltransferase | N(2)-acetyl-L-ornithine + Carbamoyl phosphate → N-Acetyl-L-citrulline + phosphate | cytosol | 2.1.3.9 | 471872.6.peg.545 | -
acetylornithine transaminase | N(2)-acetyl-L-ornithine + 2-Oxoglutarate ⇌ 2-acetamido-5-oxopentanoate + L-glutamate | cytosol | 2.6.1.11 | 471872.6.1177_7.peg | -
glutamate 5-kinase | ATP + L-glutamate → ADP + L-Glutamate 5-phosphate | cytosol | 2.7.2.11 | 471872.6.183.peg | -
Glutamate-5-semialdehyde dehydrogenase, reversible | L-Glutamate 5-phosphate + H+ + NADPH ⇌ L-Glutamate 5-semialdehyde + NADP+ + phosphate | cytosol | 1.2.1.41 | 471872.6.184.peg | -
amidase | 4-Guanidinobutanamide + H2O → 4-Guanidinobutanoate + Ammonium | cytosol | 3.5.1.4 | 471872.6.peg.1175 | -
amidase | H2O + 2-Phenylacetamide → Ammonium + phenylacetate | cytosol | 3.5.1.4 | 471872.6.peg.1175 | -
amidase | Acetamide + H2O → Acetate + Ammonium | cytosol | 3.5.1.4 | 471872.6.peg.1175 | -
amidase | Acrylamide + H2O → acrylate + Ammonium | cytosol | 3.5.1.4 | 471872.6.peg.1175 | -
Arginine deiminase | L-arginine + H2O → L-citrulline + Ammonium | cytosol | 3.5.3.6 | 471872.6.peg.1308 | -
L-Erythro-4-Hydroxyglutamate:2-Oxoglutarate Aminotransferase | 2-Oxoglutarate + erythro-4-hydroxy-L-glutamate(1-) → 4-hydroxy-2-oxoglutarate(2-) + L-glutamate | cytosol | 2.6.1.1 | 471872.6.peg.1420 or 471872.6.peg.1533 or 471872.6.peg.1678 or 471872.6.peg.1773 or 471872.6.peg.690 or 471872.6.peg.999 | -
methylthioadenosine nucleosidase | 5-Methylthioadenosine + H2O → 5-Methylthio-D-ribose + Adenine | cytosol | 3.2.2.16 | 471872.6.peg.1642 | -
L-ProlineNADP+ 5-oxidoreductase | NADP+ + L-proline ⇌ 1-Pyrroline-5-carboxylate + 2 H+ + NADPH | cytosol | 1.5.1.2 | 471872.6.peg.722 | -
L-ProlineNAD+ 5-Oxidoreductase | NAD+ + L-proline → 1-Pyrroline-5-carboxylate + 2 H+ + NADH | cytosol | 1.5.1.2, 1.5.99.8 | 471872.6.peg.722 | -
urease | H2O + 2 H+ + Urea → CO2 + 2 Ammonium | cytosol | 3.5.1.5 | 471872.6.peg.1509 and 471872.6.peg.1510 and 471872.6.peg.1511 and 471872.6.peg.1512 and 471872.6.peg.1513 and 471872.6.peg.1514 and 471872.6.peg.1515 | -

Genes: 471872.6.1178_19_1.peg, 471872.6.peg.545, 471872.6.1177_7.peg, 471872.6.peg.1175, 471872.6.peg.1308, 471872.6.peg.1420, 471872.6.peg.1533, 471872.6.peg.1678, 471872.6.peg.1773, 471872.6.peg.690, 471872.6.peg.999, 471872.6.184.peg, 471872.6.183.peg, 471872.6.peg.1642, 471872.6.peg.722, 471872.6.peg.1509, 471872.6.peg.1510, 471872.6.peg.1511, 471872.6.peg.1512, 471872.6.peg.1513, 471872.6.peg.1514, 471872.6.peg.1515

Subsystem: Arginine and proline metabolism